BO (cumbof/muODE): itaconate degradation
Organism: an organism or community that the file does not name
4 reactions and 2 genes.

reaction | equation | compartment | EC | gene rule | PMID
rxn00306_c0: Succinate:CoA ligase (GDP-forming) | CoA + GTP + Succinate -> Phosphate + GDP + Succinyl-CoA | cytosol | 6.2.1.4 | CP012938_1_818 and CP012938_1_819 | -
rxn00520_c0: Succinate:CoA ligase (IDP-forming) | CoA + Succinate + ITP -> Phosphate + Succinyl-CoA + IDP | cytosol | 6.2.1.4 | CP012938_1_818 and CP012938_1_819 | -
rxn01733_c0: Itaconate:CoA ligase (IDP-forming) | H+ + CoA + ITP + Itaconate <-> Phosphate + IDP + Itaconyl-CoA | cytosol | 6.2.1.4 | CP012938_1_818 and CP012938_1_819 | -
rxn01732_c0: Itaconate:CoA ligase (GDP-forming) | H+ + CoA + GTP + Itaconate <-> Phosphate + GDP + Itaconyl-CoA | cytosol | 6.2.1.4 | CP012938_1_818 and CP012938_1_819 | -